Reactions with no subsystem in Haemophilus influenzae R2846
Subsystem of AGORA2 Haemophilus influenzae R2846, a genome-scale metabolic model of Haemophilus influenzae R2846, version 2.01. It holds 2 reactions.

1. Ribosylnicotinamide Kinase, EC 2.7.1.22
   ATP + N-Ribosylnicotinamide → ADP + H+ + NMN  (cytoplasm)

2. biomass252
   0.0030965 10-Formyltetrahydrofolate + 0.0030965 2-Demethylmenaquinone 8 + 0.0030965 5-Methyltetrahydrofolate + 0.0030965 acyl carrier protein + 0.025011 Peptidoglycan polymer (n subunits) + 0.0030965 Adenosylcobalamin + 0.42793 L-alanine + 0.0030965 S-Adenosyl-L-methionine + 0.2467 L-arginine + 0.20083 L-asparagine + 0.20083 L-aspartate + 40.1102 ATP + 0.0030965 calcium(2+) + 0.0030965 Chloride + 0.010648 cardiolipin (tetraoctadecanoyl, n-C18:0) + 0.010648 cardiolipin (14-methyl-hexadecanoyl, anteiso-C17) + 0.010648 cardiolipin (15-methyl-hexadecanoyl, iso-C17) + 0.0030965 CoA + 0.0030965 Co2+ + 0.025011 core oligosaccharide lipid A + 0.084104 CTP + 0.0030965 Cu2+ + 0.076146 L-cysteine + 0.019863 dATP + 0.012183 dCTP + 0.012183 dGTP + DNA replication + 0.02504 dTDP-L-rhamnose + 0.019863 dTTP + 0.0030965 FAD + 0.0030965 Fe2+ + 0.0030965 Fe3+ + 0.21909 L-glutamine + 0.21909 L-glutamate + 0.50987 Glycine + 0.0030965 Reduced glutathione + 0.13541 GTP + 35.5403 H2O + 0.079264 L-histidine + 0.2418 L-isoleucine + 0.0030965 potassium + 0.02504 KDO(2)-lipid IV(A) with laurate + 0.37539 L-leucine + 0.28544 L-lysine + 0.1278 L-methionine + 0.0030965 magnesium + 0.0030965 Mn2+ + 0.0030965 Menaquinone 8 + 0.0030965 NAD+ + 0.0030965 NADP+ + 0.010648 phosphatidylethanolamine (dioctadecanoyl, n-C18:0) + 0.010648 Phosphatidylethanolamine (14-methyl-hexadecanoyl, anteiso-C17) + 0.010648 Phosphatidylethanolamine (15-methyl-hexadecanoyl, iso-C17) + 0.010648 Phosphatidylglycerol (dioctadecanoyl, n-C18:0) + 0.010648 Phosphatidylglycerol (14-methyl-hexadecanoyl, anteiso-C17) + 0.010648 Phosphatidylglycerol (15-methyl-hexadecanoyl, iso-C17) + 0.15452 L-phenylalanine + 0.0030965 Protoheme + 0.18435 L-proline + Protein biosynthesis + 0.0030965 Putrescine + 0.0030965 Pyridoxal 5-phosphate + 0.0030965 Ubiquinone-8 + 0.0030965 Riboflavin + RNA transcription + 0.17946 L-serine + 0.0030965 Siroheme + 0.0030965 sulfate + 0.0030965 Spermidine + 0.0030965 5,6,7,8-Tetrahydrofolate + 0.0030965 Thiamine diphosphate + 0.21107 L-threonine + 0.047202 L-tryptophan + 0.12068 L-tyrosine + 0.025011 Undecaprenyl diphosphate + 0.090832 UTP + 0.35223 L-valine + 0.0030965 Zinc → 0.025011 Peptidoglycan polymer (n-1 subunits) + 40 ADP + 0.0030965 apoprotein + Produced biomass + 0.0030965 Cobinamide + 0.0030965 5,6-Dimethylbenzimidazole + 40 H+ + 39.9969 phosphate + 0.48461 Diphosphate  (cytoplasm)